One subsystem of bin6.mdl (vicru93/Community-scale-metabolic-modelling-in-AD), a genome-scale metabolic model of an organism or community that the file does not name: 4 reactions.
The model file names no subsystems; reactions are grouped by the subsystem or pathway that their identifiers have in BiGG, VMH, KEGG or MetaCyc, so a group may be only a fragment of its pathway.

1. O2 transport via diffusion
   O2 [extracellular space] → O2 [cytosol]

2. CO2 transporter via diffusion
   CO2 [extracellular space] ⇌ CO2 [cytosol]

3. ethanol transport via diffusion (extracellular to periplasm)
   Ethanol [cytosol] ⇌ Ethanol [extracellular space]

4. CoA transporter
   CoA [extracellular space] → CoA [cytosol]

Subsystem: Transport, Mitochondrial